lane122s000535_bin.1.p (franciscozorrilla/soil_auxo): Butanoate metabolism
Organism: an organism or community that the file does not name
5 reactions and 2 genes.
The model file names no subsystems; reactions are grouped by the subsystem or pathway that their identifiers have in BiGG, VMH, KEGG or MetaCyc, so a group may be only a fragment of its pathway.

reaction | equation | compartment | EC | gene rule | PMID
R R  butanediol dehydrogenase | R R 2 3 Butanediol + NAD+ <-> R Acetoin + H+ + NADH | cytosol | 1.1.1.4 | NODE_3_length_388158_cov_155_251432_70 | -
Acetoin dehydrogenase | R Acetoin + NAD+ -> Diacetyl + H+ + NADH | cytosol | 1.1.1.303 | NODE_1_length_442549_cov_146_536240_159 | -
ACTD_1 | Diacetyl + NADH + H+ -> R Acetoin + NAD+ | cytosol | - | - | -
Acetoin dehydrogenase | R Acetoin + NADP+ -> Diacetyl + H+ + NADPH | cytosol | - | NODE_1_length_442549_cov_146_536240_159 | -
HCO3 equilibration reaction | CO2 + H2O <-> H+ + Bicarbonate | cytosol | 4.2.1.1 | none (spontaneous) | -